AGORA2 Shigella flexneri VA 6: Tetrahydrobiopterin metabolism
Organism: Shigella flexneri VA 6
3 reactions and 2 genes.

reaction | equation | compartment | EC | gene rule | PMID
DHPR: 6, 7-Dihydropteridine Reductase | 6,7-dihydrobiopterin + H+ + NADH => NAD+ + 5,6,7,8-tetrahydrobiopterin | cytosol | 1.5.1.34 | SFVA6_RS16900 | -
GTPCI: GTP Cyclohydrolase I | GTP + H2O => 7,8-dihydroneopterin 3-triphosphate(4-) + Formate + H+ | cytosol | 3.5.4.16 | 766145.3.3002_1.peg | -
r0398: NADPH:6, 7-Dihydropteridine Oxidoreductase Ec:1.5.1.34 | 6,7-dihydrobiopterin + H+ + NADPH => NADP+ + 5,6,7,8-tetrahydrobiopterin | cytosol | - | SFVA6_RS16900 | -